# Biosynthesis of nucleotide sugars - Mycolicibacterium parafortuitum
KEGG pathway mpat01250
Organism: Mycolicibacterium parafortuitum (Prokaryotes > Bacteria > Actinomycetota > Mycolicibacterium)
Genes are placed on KEGG's reference pathway by orthology. The organism may not use every step.
Only part of this genome's gene assignments is listed here.
Class: Pathway map

## UDP-MurNAc biosynthesis, Fru-6P => UDP-MurNAc (module M00995, complete in this genome)
Step 1: D-Fructose 6-phosphate => D-Glucosamine 6-phosphate. L-Glutamine + D-Fructose 6-phosphate <=> L-Glutamate + D-Glucosamine 6-phosphate (R00768, EC 2.6.1.16). Catalysed by glutamine---fructose-6-phosphate transaminase (isomerizing): glmS (MPNTM1_00087).
Step 2: D-Glucosamine 6-phosphate => alpha-D-Glucosamine 1-phosphate. alpha-D-Glucosamine 1-phosphate <=> D-Glucosamine 6-phosphate (R02060, EC 5.4.2.10). Catalysed by phosphoglucosamine mutase: glmM (MPNTM1_00095).
Step 3: alpha-D-Glucosamine 1-phosphate => N-Acetyl-alpha-D-glucosamine 1-phosphate. Acetyl-CoA + alpha-D-Glucosamine 1-phosphate <=> CoA + N-Acetyl-alpha-D-glucosamine 1-phosphate (R05332, EC 2.3.1.157). Catalysed by bifunctional UDP-N-acetylglucosamine pyrophosphorylase / glucosamine-1-phosphate N-acetyltransferase: glmU (MPNTM1_02479).
Step 4: N-Acetyl-alpha-D-glucosamine 1-phosphate => UDP-N-acetyl-alpha-D-glucosamine. UTP + N-Acetyl-alpha-D-glucosamine 1-phosphate <=> Diphosphate + UDP-N-acetyl-alpha-D-glucosamine (R00416, EC 2.7.7.23). Catalysed by bifunctional UDP-N-acetylglucosamine pyrophosphorylase / glucosamine-1-phosphate N-acetyltransferase: glmU.
Step 5: UDP-N-acetyl-alpha-D-glucosamine => UDP-N-acetyl-3-(1-carboxyvinyl)-D-glucosamine. Phosphoenolpyruvate + UDP-N-acetyl-alpha-D-glucosamine <=> UDP-N-acetyl-3-(1-carboxyvinyl)-D-glucosamine + Orthophosphate (R00660, EC 2.5.1.7). Catalysed by UDP-N-acetylglucosamine 1-carboxyvinyltransferase: murA (MPNTM1_02886).
Step 6: UDP-N-acetyl-3-(1-carboxyvinyl)-D-glucosamine => UDP-N-acetylmuramate. UDP-N-acetylmuramate + NAD+ <=> UDP-N-acetyl-3-(1-carboxyvinyl)-D-glucosamine + NADH + H+ (R03191, EC 1.3.1.98). Catalysed by UDP-N-acetylmuramate dehydrogenase: murB (MPNTM1_00575). Alternatively: UDP-N-acetylmuramate + NADP+ <=> UDP-N-acetyl-3-(1-carboxyvinyl)-D-glucosamine + NADPH + H+ (R03192, EC 1.3.1.98). Catalysed by UDP-N-acetylmuramate dehydrogenase: murB.

## UDP-Glc biosynthesis, Glc => UDP-Glc (module M00549, complete in this genome)
Step 1: alpha-D-Glucose => alpha-D-Glucose 6-phosphate. Reaction R01786 or R02189.
Step 2: alpha-D-Glucose 6-phosphate => D-Glucose 1-phosphate. D-Glucose 1-phosphate <=> alpha-D-Glucose 6-phosphate (R00959, EC 5.4.2.2). Catalysed by phosphoglucomutase: pgm (MPNTM1_05129).
Step 3: D-Glucose 1-phosphate => UDP-glucose. UTP + D-Glucose 1-phosphate <=> Diphosphate + UDP-glucose (R00289, EC 2.7.7.9). Catalysed by UTP--glucose-1-phosphate uridylyltransferase: galU (MPNTM1_02433).

## UDP-Gal biosynthesis, Gal => UDP-Gal (module M00554, complete in this genome)
Step 1: alpha-D-Galactose => alpha-D-Galactose 1-phosphate. ATP + alpha-D-Galactose <=> ADP + alpha-D-Galactose 1-phosphate (R01092, EC 2.7.1.6). Catalysed by galactokinase: galK (MPNTM1_05262).
Step 2: alpha-D-Galactose 1-phosphate => UDP-alpha-D-galactose. UDP-glucose + alpha-D-Galactose 1-phosphate <=> D-Glucose 1-phosphate + UDP-alpha-D-galactose (R00955, EC 2.7.7.12). Catalysed by UDPglucose--hexose-1-phosphate uridylyltransferase: galT (MPNTM1_05263).

## GDP-Man biosynthesis, Fru-6P => GDP-Man (module M01000, complete in this genome)
Step 1: D-Fructose 6-phosphate <=> D-Mannose 6-phosphate. D-Mannose 6-phosphate <=> D-Fructose 6-phosphate (R00772, EC 5.3.1.8). Catalysed by mannose-6-phosphate isomerase: manA (MPNTM1_05473).
Step 2: D-Mannose 6-phosphate <=> D-Mannose 1-phosphate (R01818, EC 5.4.2.8). Catalysed by phosphomannomutase: manB (MPNTM1_05475), MPNTM1_05565.
Step 3: D-Mannose 1-phosphate => GDP-mannose. Reaction R00885.

## Further reactions
* dTDP-4-dehydro-beta-L-rhamnose => dTDP-L-rhamnose. dTDP-L-rhamnose + NADP+ <=> dTDP-4-dehydro-beta-L-rhamnose + NADPH + H+ (R02777, EC 1.1.1.133). Catalysed by dTDP-4-dehydrorhamnose reductase: rmlD (MPNTM1_05484).
* GDP-4-dehydro-6-deoxy-D-mannose => GDP-L-fucose. GDP-L-fucose + NADP+ <=> GDP-4-dehydro-6-deoxy-D-mannose + NADPH + H+ (R05692, EC 1.1.1.271). Catalysed by GDP-L-fucose synthase: fcl (MPNTM1_05590).
* D-Glucose 1-phosphate => ADP-glucose. ATP + D-Glucose 1-phosphate <=> Diphosphate + ADP-glucose (R00948, EC 2.7.7.27). Catalysed by glucose-1-phosphate adenylyltransferase: glgC (MPNTM1_02747).
* dTDP-6-deoxy-beta-L-talose <=> dTDP-L-rhamnose (R10279, EC 5.1.3.25). Catalysed by dTDP-L-rhamnose 4-epimerase: MPNTM1_03963.
* alpha-D-Glucose 6-phosphate <=> D-Fructose 6-phosphate (R13199, EC 5.3.1.9). Catalysed by glucose-6-phosphate isomerase: pgi (MPNTM1_02380).

## Modules complete in this genome
* UDP-Glc biosynthesis, Glc => UDP-Glc (M00549)
* UDP-Gal biosynthesis, Gal => UDP-Gal (M00554)
* dTDP-L-Rha biosynthesis, Glc-1P => dTDP-L-Rha (M00793)
* UDP-GlcNAc biosynthesis, prokaryotes, Fru-6P => UDP-GlcNAc (M00909)
* UDP-MurNAc biosynthesis, Fru-6P => UDP-MurNAc (M00995)
* GDP-Man biosynthesis, Fru-6P => GDP-Man (M01000)
